iJR904 (JBEI/jqmm): Pyruvate Metabolism
Organism: Escherichia coli str. K-12 substr. MG1655
7 reactions and 21 genes.

1. Acetate kinase (ACKr), EC 2.7.2.1
   Acetate + ATP ⇌ Acetyl phosphate + ADP  (cytosol)
   Genes: ackA or purT or tdcD

2. Acetyl-CoA synthetase (ACS), EC 6.2.1.1
   Acetate + ATP + CoA → Acetyl CoA + AMP + Diphosphate  (cytosol)
   Genes: acs

3. Acetaldehyde dehydrogenase (ADHEr)
   Acetyl CoA + 2 H + 2 Nicotinamide adenine dinucleotide reduced → CoA + Ethanol + 2 NAD+  (cytosol)
   Genes: adhE

4. Phosphotransacetylase (PTAr), EC 2.3.1.8
   Acetyl CoA + Phosphate → Acetyl phosphate + CoA  (cytosol)
   Genes: pta or eutD

5. D-lactate dehydrogenase (LDH_D), EC 1.1.1.28
   D Lactate + NAD+ ⇌ H + Nicotinamide adenine dinucleotide reduced + Pyruvate  (cytosol)
   Genes: dld or ldhA

6. Pyruvate formate lyase (PFL), EC 2.3.1.54
   CoA + Pyruvate → Acetyl CoA + Formate  (cytosol)
   Genes: (pflD and pflC) or tdcE or (pflA and pflB)

7. Formate-hydrogen lyase (FHL)
   Formate + H → CO2 + H2  (cytosol)
   Genes: fdhF and hycG and hycF and hycE and hycD and hycC and hycB